# Phosphotransferase system (PTS) - Asticcacaulis sp. DW145
KEGG pathway astd02060
Organism: Asticcacaulis sp. DW145 (Prokaryotes > Bacteria > Alphaproteobacteria > Asticcacaulis)
The steps and any description are KEGG's general ones. This genome's genes are matched to them by orthology.
Only part of this genome's gene assignments is listed here.
Class: Environmental Information Processing > Membrane transport

[Interactions and regulation (reference wiring, genes placed by orthology)]
ATDW_18270 [ptsH] activates ATDW_18070 [manXa] by phosphorylation.
ATDW_18070 [manXa] is linked to D-Mannose 6-phosphate (relation type not given).
D-Mannose is linked to ATDW_18070 [manXa] (relation type not given).
Nitrogen is linked to ptsN (relation type not given).

[Genes]
ATDW_18270: phosphocarrier protein HPr [K02784]
ATDW_18070: mannose PTS system EIIA component [K02793; EC 2.7.1.191]
ptsN (ATDW_00430): nitrogen PTS system EIIA component [K02806; EC 2.7.1.-]
ptsP (ATDW_23370): phosphotransferase system, enzyme I, PtsP [K08484; EC 2.7.3.9]
